Retinol metabolism in an organism or community that the file does not name
Subsystem of Vibrio_SEED_model (ashi198/FBA_analysis), a genome-scale metabolic model of an organism or community that the file does not name. It holds 4 reactions and 5 genes.
The model file names no subsystems; reactions are grouped by the subsystem or pathway that their identifiers have in BiGG, VMH, KEGG or MetaCyc, so a group may be only a fragment of its pathway.

1. Palmitoyl-CoA:retinol O-acyltransferase (rxn01701_c0), EC 2.3.1.76
   Palmitoyl-CoA + Retinol ⇌ CoA + Retinol palmitate  (cytosol_0)
   Genes: fig|6666666.1014822.peg.3510 or fig|6666666.1014822.peg.2586

2. Acyl-CoA:retinol O-acyltransferase (rxn06160_c0), EC 2.3.1.76
   Retinol + Acyl-CoA ⇌ CoA + H+ + Retinyl ester  (cytosol_0)
   Genes: fig|6666666.1014822.peg.2586 or fig|6666666.1014822.peg.3510

3. Retinol:NAD+ oxidoreductase (rxn01530_c0), EC 1.1.1.1, 1.1.1.105
   NAD + Retinol ⇌ NADH + H+ + Retinal  (cytosol_0)
   Genes: fig|6666666.1014822.peg.4052 or fig|6666666.1014822.peg.2553 or fig|6666666.1014822.peg.5011

4. Palmitoyl-CoA:retinol O-acyltransferase (rxn11892_c0), EC 2.3.1.76
   Palmitoyl-CoA + 11-cis-Retinol ⇌ CoA + 11-cis-Retinyl palmitate  (cytosol_0)
   Genes: fig|6666666.1014822.peg.3510 or fig|6666666.1014822.peg.2586